Reactions with no subsystem in Komagataella phaffii GS115 (part 52 of 129)
Subsystem of modelPP_EST (edkerk/pcSecYeastSpecies), a genome-scale metabolic model of Komagataella phaffii GS115. It holds 18090 reactions and 849 genes.

reaction | equation | compartment | EC | gene rule | PMID
sec_Arf1p_Gea2p_Rer1p_Erd2p_Cop1p_Sec26p_Sec27p_Sec21p_Ret2p_Sec28p_Ret3p_complex_formation | PAS_chr2-2_0087_folding [Golgi] + PAS_chr1-4_0432_folding [cytoplasm] + PAS_chr1-3_0236_folding [endoplasmic reticulum membrane] + PAS_chr4_0775_folding [endoplasmic reticulum membrane] + PAS_chr1-1_0294_folding [cytoplasm] + PAS_chr4_0798_folding [cytoplasm] + PAS_chr1-1_0181_folding [cytoplasm] + PAS_chr4_0225_folding [cytoplasm] + PAS_chr1-1_0035_folding [cytoplasm] + PAS_chr3_0690_folding [cytoplasm] + PAS_chr1-4_0317_folding [cytoplasm] → sec_Arf1p_Gea2p_Rer1p_Erd2p_Cop1p_Sec26p_Sec27p_Sec21p_Ret2p_Sec28p_Ret3p_complex [Golgi membrane] | several | - | - | -
sec_Gga1p_Gga2p_Arf1p_Apl4p_Apl2p_Apm1p_Aps1p_Chc1p_Clc1p_Pep12p_Vps45p_Vps5p_Swa2p_complex_formation | PAS_chr2-2_0087_folding [Golgi] + PAS_chr1-4_0158_folding [cytoplasm] + PAS_chr1-4_0546_folding [cytoplasm] + PAS_chr4_0746_folding [cytoplasm] + 2 PAS_chr4_0297_folding [cytoplasm] + PAS_chr2-1_0537_folding [cytoplasm] + PAS_chr1-4_0010_folding [cytoplasm] + PAS_chr4_0852_folding [cytoplasm] + PAS_chr1-3_0140_folding [cytoplasm] + PAS_chr1-3_0209_folding [vacuolar membrane] + PAS_chr1-1_0150_folding [cytoplasm] + PAS_chr3_0990_folding [cytoplasm] → sec_Gga1p_Gga2p_Arf1p_Apl4p_Apl2p_Apm1p_Aps1p_Chc1p_Clc1p_Pep12p_Vps45p_Vps5p_Swa2p_complex [cytoplasm] | several | - | - | -
sec_Arf1p_Pep12p_Swa2p_Chc1p_Clc1p_Apl4p_Apl2p_Apm1p_Aps1p_complex_formation | PAS_chr2-2_0087_folding [Golgi] + PAS_chr1-4_0158_folding [cytoplasm] + PAS_chr1-4_0546_folding [cytoplasm] + PAS_chr4_0746_folding [cytoplasm] + PAS_chr2-1_0537_folding [cytoplasm] + PAS_chr1-4_0010_folding [cytoplasm] + PAS_chr4_0852_folding [cytoplasm] + PAS_chr1-3_0140_folding [cytoplasm] + PAS_chr1-3_0209_folding [vacuolar membrane] → sec_Arf1p_Pep12p_Swa2p_Chc1p_Clc1p_Apl4p_Apl2p_Apm1p_Aps1p_complex [cytoplasm] | several | - | - | -
PAS_chr2-2_0114_misfold_ERAD_sec_Kar2p_complex: PAS chr2-2 0114 ERAD misfold sec Kar2p complex | 9 ATP + 9 H2O + PAS_chr2-2_0114 → 9 ADP + 9 Phosphate + 9 H+ + PAS_chr2-2_0114_misf | endoplasmic reticulum | - | - | -
PAS_chr2-2_0114_ERAD2B | PAS_chr2-2_0114_misf → PAS_chr2-2_0114_misf_G1 | endoplasmic reticulum | - | - | -
PAS_chr2-2_0114_ERAD3B: PAS_chr2-2_0114_ER no real function3 | PAS_chr2-2_0114_misf_G1 → PAS_chr2-2_0114_misf_G2 | endoplasmic reticulum | - | - | -
PAS_chr2-2_0114_ERAD4B: PAS_chr2-2_0114_ER no real function4 | PAS_chr2-2_0114_misf_G2 → PAS_chr2-2_0114_misf_G3 | endoplasmic reticulum | - | - | -
PAS_chr2-2_0114_ERAD5B: PAS chr2-2 0114 GPImisfoldII | PAS_chr2-2_0114_misf_G3 → PAS_chr2-2_0114_misf_G4 | endoplasmic reticulum | - | - | -
PAS_chr2-2_0114_ERADM_sec_Ubc6p_Ubc7p_Hrd1p_Hrd3p_Der1p_complex: PAS chr2-2 0114 sec Ubc6p Ubc7p Hrd1p Hrd3p Der1p complex | PAS_chr2-2_0114_misf_G4 → PAS_chr2-2_0114_misf_G5 | endoplasmic reticulum | - | - | -
PAS_chr2-2_0114_ERADM2_sec_Ubc6p_Ubc7p_Doa10p_complex | PAS_chr2-2_0114_misf_G4 → PAS_chr2-2_0114_misf_G5 | endoplasmic reticulum | - | - | -
PAS_chr2-2_0114_cycle_accumulation | PAS_chr2-2_0114_misf → PAS_chr2-2_0114_misf2 | endoplasmic reticulum | - | - | -
PAS_chr2-2_0114_cycle_accumulation_sec_acc_Kar2p_complex: PAS chr2-2 0114 cycle accumulation sec acc kar2p complex | 90 ATP + 90 H2O + PAS_chr2-2_0114_misf2 → 90 ADP + 90 Phosphate + 90 H+ + PAS_chr2-2_0114_misfolding_acc | endoplasmic reticulum | - | - | -
PAS_chr2-2_0114_ERAD7C_sec_Dsk2p_Rad23p_Uba1p_complex: PAS chr2-2 0114 ERAD sec Dsk2p Rad23p Uba1p complex | PAS_chr2-2_0114_misf_G6 → PAS_chr2-2_0114_misfolding | cytoplasm | - | - | -
PAS_chr2-2_0114_degradation_misfolding_c | PAS_chr2-2_0114_misfolding → PAS_chr2-2_0114_subunit | cytoplasm | - | - | -
r_PAS_chr2-2_0114_subunit_degradation | 462 H2O + 462 ATP + PAS_chr2-2_0114_subunit → 462 H+ + 462 Phosphate + 16 L-Glutamine + 15 L-Glutamate + 462 ADP + 5 L-Methionine + 19 L-Serine + 17 L-Alanine + 13 L-Aspartate + 21 Glycine + 19 L-Asparagine + 23 L-Arginine + 13 L-Tryptophan + 26 L-Phenylalanine + 22 L-Lysine + 19 L-Tyrosine + 18 L-Threonine + 11 L-Cysteine + 39 L-Leucine + 7 L-Histidine + 20 L-Valine + 12 L-Proline + 22 L-Isoleucine | cytoplasm | - | - | -
PAS_chr2-2_0114_COPII_TransM_ERGL1B_sec_Sec12p_Sar1p_Sec23p_Sec24p_Bet1p_Bos1p_complex: PAS_chr2-2_0114_COPII_TransM_ERGL1B_sec_Sec12p_Sar1p_Sec23p_Sec24p_Bet1p_Bos1p_complex Pre budding complex forming for soluble proteins | H2O + GTP + PAS_chr2-2_0114 → Phosphate + H+ + GDP + PAS_chr2-2_0114_COP_coated | endoplasmic reticulum | - | - | -
PAS_chr2-2_0114_COPII_TransM_ERGL1B_sec_Sec12p_Sar1p_Shl23p_Lst1p_Bet1p_Bos1p_complex: PAS_chr2-2_0114_COPII_TransM_ERGL1B_sec_Sec12p_Sar1p_Shl23p_Lst1p_Bet1p_Bos1p_complex Pre budding complex forming for soluble proteins | H2O + GTP + PAS_chr2-2_0114 → Phosphate + H+ + GDP + PAS_chr2-2_0114_COP_coated | endoplasmic reticulum | - | - | -
PAS_chr2-2_0114_Mature: PAS_chr2-2_0114 Mature | PAS_chr2-2_0114 → PAS_chr2-2_0114_mature | Golgi | - | - | -
PAS_chr2-2_0180_degradation_misfolding_c | PAS_chr2-2_0180_misfolding → PAS_chr2-2_0180_subunit | cytoplasm | - | - | -
r_PAS_chr2-2_0180_subunit_degradation | 196 H2O + 196 ATP + PAS_chr2-2_0180_subunit → 196 H+ + 196 Phosphate + 10 L-Glutamine + 6 L-Glutamate + 196 ADP + 5 L-Methionine + 13 L-Serine + 6 L-Alanine + 4 L-Aspartate + 9 Glycine + 12 L-Asparagine + 2 L-Arginine + 7 L-Phenylalanine + 9 L-Lysine + 8 L-Tyrosine + 11 L-Threonine + L-Cysteine + 19 L-Leucine + 3 L-Histidine + 9 L-Valine + 6 L-Proline + 12 L-Isoleucine | cytoplasm | - | - | -
PAS_chr2-2_0180_GLNG_Golgi_N_linked_glycosylation_I_sec_Och1p_complex: PAS chr2-2 0180 M8 GLNG Golgi N linked glycosylation I sec Och1p complex | GDP-D-mannose + PAS_chr2-2_0180_M8 → GDP + PAS_chr2-2_0180_M8_GNG_G1 | Golgi | - | - | -
PAS_chr2-2_0180_GLNG_Golgi_N_linked_glycosylation_II_sec_MPOLI_complex: PAS chr2-2 0180 M8 GLNG Golgi N linked glycosylation II sec MPOLI complex | 1.8 GDP-D-mannose + PAS_chr2-2_0180_M8_GNG_G1 → 1.8 GDP + PAS_chr2-2_0180_M8_GNG_G2 | Golgi | - | - | -
PAS_chr2-2_0180_GLNG_Golgi_N_linked_glycosylation_III_sec_MPoLII_complex: PAS chr2-2 0180 M8 GLNG Golgi N linked glycosylation III sec MPoLII complex | 6 GDP-D-mannose + PAS_chr2-2_0180_M8_GNG_G2 → 6 GDP + PAS_chr2-2_0180_M8_GNG_G3 | Golgi | - | - | -
PAS_chr2-2_0180_GLNG_Golgi_N_linked_glycosylation_II_sec_Mnn2pA_complex: PAS chr2-2 0180 M8 GLNG Golgi N linked glycosylation II sec Mnn2pA complex | 0.2 GDP-D-mannose + PAS_chr2-2_0180_M8_GNG_G3 → 0.2 GDP + PAS_chr2-2_0180_M8_GNG_G4 | Golgi | - | - | -
PAS_chr2-2_0180_Mature: PAS_chr2-2_0180_M8_GNG_G4 Mature | PAS_chr2-2_0180_M8_GNG_G4 → PAS_chr2-2_0180_M8_GNG_G4_mature | Golgi | - | - | -
PAS_chr2-2_0180_GLNG_Golgi_N_linked_glycosylation_II_sec_Mnn2pB_complex: PAS chr2-2 0180 M8 GLNG Golgi N linked glycosylation II sec Mnn2pB complex | 0.2 GDP-D-mannose + PAS_chr2-2_0180_M8_GNG_G3 → 0.2 GDP + PAS_chr2-2_0180_M8_GNG_G4 | Golgi | - | - | -
PAS_chr2-2_0180_GLNG_Golgi_N_linked_glycosylation_II_sec_Mnn2pC_complex: PAS chr2-2 0180 M8 GLNG Golgi N linked glycosylation II sec Mnn2pC complex | 0.2 GDP-D-mannose + PAS_chr2-2_0180_M8_GNG_G3 → 0.2 GDP + PAS_chr2-2_0180_M8_GNG_G4 | Golgi | - | - | -
PAS_chr2-2_0180_GLER3_Final_demand: PAS_chr2-2_0180_M8_GNG_G4_mature_GLER3_final demand | PAS_chr2-2_0180_mature → PAS_chr2-2_0180_folding | endoplasmic reticulum | - | - | -
PAS_chr2-2_0185_misfold_ERAD_sec_Kar2p_complex: PAS chr2-2 0185 ERAD misfold sec Kar2p complex | 9 ATP + 9 H2O + PAS_chr2-2_0185 → 9 ADP + 9 Phosphate + 9 H+ + PAS_chr2-2_0185_misf | endoplasmic reticulum | - | - | -
PAS_chr2-2_0185_ERAD2B | PAS_chr2-2_0185_misf → PAS_chr2-2_0185_misf_G1 | endoplasmic reticulum | - | - | -
PAS_chr2-2_0185_ERAD3B: PAS_chr2-2_0185_ER no real function3 | PAS_chr2-2_0185_misf_G1 → PAS_chr2-2_0185_misf_G2 | endoplasmic reticulum | - | - | -
PAS_chr2-2_0185_ERAD4B: PAS_chr2-2_0185_ER no real function4 | PAS_chr2-2_0185_misf_G2 → PAS_chr2-2_0185_misf_G3 | endoplasmic reticulum | - | - | -
PAS_chr2-2_0185_ERAD5B: PAS chr2-2 0185 GPImisfoldII | PAS_chr2-2_0185_misf_G3 → PAS_chr2-2_0185_misf_G4 | endoplasmic reticulum | - | - | -
PAS_chr2-2_0185_ERADM_sec_Ubc6p_Ubc7p_Hrd1p_Hrd3p_Der1p_complex: PAS chr2-2 0185 sec Ubc6p Ubc7p Hrd1p Hrd3p Der1p complex | PAS_chr2-2_0185_misf_G4 → PAS_chr2-2_0185_misf_G5 | endoplasmic reticulum | - | - | -
PAS_chr2-2_0185_ERADM2_sec_Ubc6p_Ubc7p_Doa10p_complex | PAS_chr2-2_0185_misf_G4 → PAS_chr2-2_0185_misf_G5 | endoplasmic reticulum | - | - | -
PAS_chr2-2_0185_cycle_accumulation | PAS_chr2-2_0185_misf → PAS_chr2-2_0185_misf2 | endoplasmic reticulum | - | - | -
PAS_chr2-2_0185_cycle_accumulation_sec_acc_Kar2p_complex: PAS chr2-2 0185 cycle accumulation sec acc kar2p complex | 90 ATP + 90 H2O + PAS_chr2-2_0185_misf2 → 90 ADP + 90 Phosphate + 90 H+ + PAS_chr2-2_0185_misfolding_acc | endoplasmic reticulum | - | - | -
PAS_chr2-2_0185_ERAD7C_sec_Dsk2p_Rad23p_Uba1p_complex: PAS chr2-2 0185 ERAD sec Dsk2p Rad23p Uba1p complex | PAS_chr2-2_0185_misf_G6 → PAS_chr2-2_0185_misfolding | cytoplasm | - | - | -
PAS_chr2-2_0185_degradation_misfolding_c | PAS_chr2-2_0185_misfolding → PAS_chr2-2_0185_subunit | cytoplasm | - | - | -
r_PAS_chr2-2_0185_subunit_degradation | 427 H2O + 427 ATP + PAS_chr2-2_0185_subunit → 427 H+ + 427 Phosphate + 12 L-Glutamine + 23 L-Glutamate + 427 ADP + 8 L-Methionine + 23 L-Serine + 17 L-Alanine + 19 L-Aspartate + 18 Glycine + 16 L-Asparagine + 16 L-Arginine + 17 L-Tryptophan + 16 L-Phenylalanine + 23 L-Lysine + 16 L-Tyrosine + 14 L-Threonine + 5 L-Cysteine + 29 L-Leucine + 11 L-Histidine + 17 L-Valine + 15 L-Proline + 15 L-Isoleucine | cytoplasm | - | - | -
PAS_chr2-2_0185_COPII_TransM_ERGL1B_sec_Sec12p_Sar1p_Sec23p_Sec24p_Bet1p_Bos1p_complex: PAS_chr2-2_0185_COPII_TransM_ERGL1B_sec_Sec12p_Sar1p_Sec23p_Sec24p_Bet1p_Bos1p_complex Pre budding complex forming for soluble proteins | H2O + GTP + PAS_chr2-2_0185 → Phosphate + H+ + GDP + PAS_chr2-2_0185_COP_coated | endoplasmic reticulum | - | - | -
PAS_chr2-2_0185_COPII_TransM_ERGL1B_sec_Sec12p_Sar1p_Shl23p_Lst1p_Bet1p_Bos1p_complex: PAS_chr2-2_0185_COPII_TransM_ERGL1B_sec_Sec12p_Sar1p_Shl23p_Lst1p_Bet1p_Bos1p_complex Pre budding complex forming for soluble proteins | H2O + GTP + PAS_chr2-2_0185 → Phosphate + H+ + GDP + PAS_chr2-2_0185_COP_coated | endoplasmic reticulum | - | - | -
PAS_chr2-2_0185_Mature: PAS_chr2-2_0185 Mature | PAS_chr2-2_0185 → PAS_chr2-2_0185_mature | Golgi | - | - | -
PAS_chr2-2_0210_misfold_ERAD_sec_Kar2p_complex: PAS chr2-2 0210 ERAD misfold sec Kar2p complex | 2 ATP + 2 H2O + PAS_chr2-2_0210 → 2 ADP + 2 Phosphate + 2 H+ + PAS_chr2-2_0210_misf | endoplasmic reticulum | - | - | -
PAS_chr2-2_0210_ERAD2B | PAS_chr2-2_0210_misf → PAS_chr2-2_0210_misf_G1 | endoplasmic reticulum | - | - | -
PAS_chr2-2_0210_ERAD3B: PAS_chr2-2_0210_ER no real function3 | PAS_chr2-2_0210_misf_G1 → PAS_chr2-2_0210_misf_G2 | endoplasmic reticulum | - | - | -
PAS_chr2-2_0210_ERAD4B: PAS_chr2-2_0210_ER no real function4 | PAS_chr2-2_0210_misf_G2 → PAS_chr2-2_0210_misf_G3 | endoplasmic reticulum | - | - | -
PAS_chr2-2_0210_ERAD5B: PAS chr2-2 0210 GPImisfoldII | PAS_chr2-2_0210_misf_G3 → PAS_chr2-2_0210_misf_G4 | endoplasmic reticulum | - | - | -
PAS_chr2-2_0210_ERADM_sec_Ubc6p_Ubc7p_Hrd1p_Hrd3p_Der1p_complex: PAS chr2-2 0210 sec Ubc6p Ubc7p Hrd1p Hrd3p Der1p complex | PAS_chr2-2_0210_misf_G4 → PAS_chr2-2_0210_misf_G5 | endoplasmic reticulum | - | - | -
PAS_chr2-2_0210_ERADM2_sec_Ubc6p_Ubc7p_Doa10p_complex | PAS_chr2-2_0210_misf_G4 → PAS_chr2-2_0210_misf_G5 | endoplasmic reticulum | - | - | -
PAS_chr2-2_0210_cycle_accumulation | PAS_chr2-2_0210_misf → PAS_chr2-2_0210_misf2 | endoplasmic reticulum | - | - | -
PAS_chr2-2_0210_cycle_accumulation_sec_acc_Kar2p_complex: PAS chr2-2 0210 cycle accumulation sec acc kar2p complex | 20 ATP + 20 H2O + PAS_chr2-2_0210_misf2 → 20 ADP + 20 Phosphate + 20 H+ + PAS_chr2-2_0210_misfolding_acc | endoplasmic reticulum | - | - | -
PAS_chr2-2_0210_ERAD7C_sec_Dsk2p_Rad23p_Uba1p_complex: PAS chr2-2 0210 ERAD sec Dsk2p Rad23p Uba1p complex | PAS_chr2-2_0210_misf_G6 → PAS_chr2-2_0210_misfolding | cytoplasm | - | - | -
PAS_chr2-2_0210_degradation_misfolding_c | PAS_chr2-2_0210_misfolding → PAS_chr2-2_0210_subunit | cytoplasm | - | - | -
r_PAS_chr2-2_0210_subunit_degradation | 111 H2O + 111 ATP + PAS_chr2-2_0210_subunit → 111 H+ + 111 Phosphate + 3 L-Glutamine + 2 L-Glutamate + 111 ADP + 3 L-Methionine + 7 L-Serine + 10 L-Alanine + 4 L-Aspartate + 9 Glycine + 2 L-Asparagine + 4 L-Arginine + 2 L-Phenylalanine + 7 L-Lysine + L-Tyrosine + 6 L-Threonine + 11 L-Leucine + L-Histidine + 7 L-Valine + 3 L-Proline + 5 L-Isoleucine | cytoplasm | - | - | -
PAS_chr2-2_0210_COPII_TransM_ERGL1B_sec_Sec12p_Sar1p_Sec23p_Sec24p_Bet1p_Bos1p_complex: PAS_chr2-2_0210_COPII_TransM_ERGL1B_sec_Sec12p_Sar1p_Sec23p_Sec24p_Bet1p_Bos1p_complex Pre budding complex forming for soluble proteins | H2O + GTP + PAS_chr2-2_0210 → Phosphate + H+ + GDP + PAS_chr2-2_0210_COP_coated | endoplasmic reticulum | - | - | -
PAS_chr2-2_0210_COPII_TransM_ERGL1B_sec_Sec12p_Sar1p_Shl23p_Lst1p_Bet1p_Bos1p_complex: PAS_chr2-2_0210_COPII_TransM_ERGL1B_sec_Sec12p_Sar1p_Shl23p_Lst1p_Bet1p_Bos1p_complex Pre budding complex forming for soluble proteins | H2O + GTP + PAS_chr2-2_0210 → Phosphate + H+ + GDP + PAS_chr2-2_0210_COP_coated | endoplasmic reticulum | - | - | -
PAS_chr2-2_0210_Mature: PAS_chr2-2_0210 Mature | PAS_chr2-2_0210 → PAS_chr2-2_0210_mature | Golgi | - | - | -
PAS_chr2-2_0224_degradation_misfolding_c | PAS_chr2-2_0224_misfolding → PAS_chr2-2_0224_subunit | cytoplasm | - | - | -
r_PAS_chr2-2_0224_subunit_degradation | 191 H2O + 191 ATP + PAS_chr2-2_0224_subunit → 191 H+ + 191 Phosphate + 4 L-Glutamine + 4 L-Glutamate + 191 ADP + 5 L-Methionine + 14 L-Serine + 7 L-Alanine + 12 L-Aspartate + 10 Glycine + 13 L-Asparagine + 6 L-Arginine + L-Tryptophan + 10 L-Phenylalanine + 11 L-Lysine + 5 L-Tyrosine + 6 L-Threonine + 2 L-Cysteine + 16 L-Leucine + 3 L-Histidine + 6 L-Valine + 2 L-Proline + 11 L-Isoleucine | cytoplasm | - | - | -
PAS_chr2-2_0224_GLOG_Golgi_O_linked_manosylation_I_sec_KTR_complex: PAS chr2-2 0224 OG M1 GLOG Golgi O linked manosylation I sec KTR complex | 2 GDP-D-mannose + PAS_chr2-2_0224_OG_M1 → 2 GDP + PAS_chr2-2_0224_OG_M1_GOG_G1 | Golgi | - | - | -
PAS_chr2-2_0224_Mature: PAS_chr2-2_0224_OG_M1_GOG_G1 Mature | PAS_chr2-2_0224_OG_M1_GOG_G1 → PAS_chr2-2_0224_OG_M1_GOG_G1_mature | Golgi | - | - | -
PAS_chr2-2_0224_GLER3_Final_demand: PAS_chr2-2_0224_OG_M1_GOG_G1_mature_GLER3_final demand | PAS_chr2-2_0224_mature → PAS_chr2-2_0224_folding | endoplasmic reticulum | - | - | -
PAS_chr2-2_0350_degradation_misfolding_c | PAS_chr2-2_0350_misfolding → PAS_chr2-2_0350_subunit | cytoplasm | - | - | -
r_PAS_chr2-2_0350_subunit_degradation | 367 H2O + 367 ATP + PAS_chr2-2_0350_subunit → 367 H+ + 367 Phosphate + 26 L-Glutamine + 24 L-Glutamate + 367 ADP + 5 L-Methionine + 26 L-Serine + 21 L-Alanine + 15 L-Aspartate + 8 Glycine + 23 L-Asparagine + 13 L-Arginine + L-Tryptophan + 6 L-Phenylalanine + 21 L-Lysine + 6 L-Tyrosine + 13 L-Threonine + 2 L-Cysteine + 29 L-Leucine + 6 L-Histidine + 15 L-Valine + 2 L-Proline + 22 L-Isoleucine | cytoplasm | - | - | -
PAS_chr2-2_0350_GLOG_Golgi_O_linked_manosylation_I_sec_KTR_complex: PAS chr2-2 0350 GPI G6 OG M1 GLOG Golgi O linked manosylation I sec KTR complex | 2 GDP-D-mannose + PAS_chr2-2_0350_GPI_G6_OG_M1 → 2 GDP + PAS_chr2-2_0350_GPI_G6_OG_M1_GOG_G1 | Golgi | - | - | -
PAS_chr2-2_0350_Mature: PAS_chr2-2_0350_GPI_G6_OG_M1_GOG_G1 Mature | PAS_chr2-2_0350_GPI_G6_OG_M1_GOG_G1 → PAS_chr2-2_0350_GPI_G6_OG_M1_GOG_G1_mature | Golgi | - | - | -
PAS_chr2-2_0427_misfold_ERAD_sec_Kar2p_complex: PAS chr2-2 0427 ERAD misfold sec Kar2p complex | 10 ATP + 10 H2O + PAS_chr2-2_0427 → 10 ADP + 10 Phosphate + 10 H+ + PAS_chr2-2_0427_misf | endoplasmic reticulum | - | - | -
PAS_chr2-2_0427_ERAD2B | PAS_chr2-2_0427_misf → PAS_chr2-2_0427_misf_G1 | endoplasmic reticulum | - | - | -
PAS_chr2-2_0427_ERAD3B: PAS_chr2-2_0427_ER no real function3 | PAS_chr2-2_0427_misf_G1 → PAS_chr2-2_0427_misf_G2 | endoplasmic reticulum | - | - | -
PAS_chr2-2_0427_ERAD4B: PAS_chr2-2_0427_ER no real function4 | PAS_chr2-2_0427_misf_G2 → PAS_chr2-2_0427_misf_G3 | endoplasmic reticulum | - | - | -
PAS_chr2-2_0427_ERAD5B: PAS chr2-2 0427 GPImisfoldII | PAS_chr2-2_0427_misf_G3 → PAS_chr2-2_0427_misf_G4 | endoplasmic reticulum | - | - | -
PAS_chr2-2_0427_ERADM_sec_Ubc6p_Ubc7p_Hrd1p_Hrd3p_Der1p_complex: PAS chr2-2 0427 sec Ubc6p Ubc7p Hrd1p Hrd3p Der1p complex | PAS_chr2-2_0427_misf_G4 → PAS_chr2-2_0427_misf_G5 | endoplasmic reticulum | - | - | -
PAS_chr2-2_0427_ERADM2_sec_Ubc6p_Ubc7p_Doa10p_complex | PAS_chr2-2_0427_misf_G4 → PAS_chr2-2_0427_misf_G5 | endoplasmic reticulum | - | - | -
PAS_chr2-2_0427_cycle_accumulation | PAS_chr2-2_0427_misf → PAS_chr2-2_0427_misf2 | endoplasmic reticulum | - | - | -
PAS_chr2-2_0427_cycle_accumulation_sec_acc_Kar2p_complex: PAS chr2-2 0427 cycle accumulation sec acc kar2p complex | 100 ATP + 100 H2O + PAS_chr2-2_0427_misf2 → 100 ADP + 100 Phosphate + 100 H+ + PAS_chr2-2_0427_misfolding_acc | endoplasmic reticulum | - | - | -
PAS_chr2-2_0427_ERAD7C_sec_Dsk2p_Rad23p_Uba1p_complex: PAS chr2-2 0427 ERAD sec Dsk2p Rad23p Uba1p complex | PAS_chr2-2_0427_misf_G6 → PAS_chr2-2_0427_misfolding | cytoplasm | - | - | -
PAS_chr2-2_0427_degradation_misfolding_c | PAS_chr2-2_0427_misfolding → PAS_chr2-2_0427_subunit | cytoplasm | - | - | -
r_PAS_chr2-2_0427_subunit_degradation | 473 H2O + 473 ATP + PAS_chr2-2_0427_subunit → 473 H+ + 473 Phosphate + 12 L-Glutamine + 10 L-Glutamate + 473 ADP + 9 L-Methionine + 25 L-Serine + 19 L-Alanine + 8 L-Aspartate + 7 Glycine + 17 L-Asparagine + 10 L-Arginine + 7 L-Tryptophan + 36 L-Phenylalanine + 12 L-Lysine + 23 L-Tyrosine + 32 L-Threonine + 5 L-Cysteine + 54 L-Leucine + 7 L-Histidine + 25 L-Valine + 11 L-Proline + 36 L-Isoleucine | cytoplasm | - | - | -
PAS_chr2-2_0427_COPII_TransM_ERGL1B_sec_Sec12p_Sar1p_Sec23p_Sec24p_Bet1p_Bos1p_complex: PAS_chr2-2_0427_COPII_TransM_ERGL1B_sec_Sec12p_Sar1p_Sec23p_Sec24p_Bet1p_Bos1p_complex Pre budding complex forming for soluble proteins | H2O + GTP + PAS_chr2-2_0427 → Phosphate + H+ + GDP + PAS_chr2-2_0427_COP_coated | endoplasmic reticulum | - | - | -
PAS_chr2-2_0427_COPII_TransM_ERGL1B_sec_Sec12p_Sar1p_Shl23p_Lst1p_Bet1p_Bos1p_complex: PAS_chr2-2_0427_COPII_TransM_ERGL1B_sec_Sec12p_Sar1p_Shl23p_Lst1p_Bet1p_Bos1p_complex Pre budding complex forming for soluble proteins | H2O + GTP + PAS_chr2-2_0427 → Phosphate + H+ + GDP + PAS_chr2-2_0427_COP_coated | endoplasmic reticulum | - | - | -
PAS_chr2-2_0427_Mature: PAS_chr2-2_0427 Mature | PAS_chr2-2_0427 → PAS_chr2-2_0427_mature | Golgi | - | - | -
PAS_chr2-2_0445_folding_n: PAS_chr2-2_0445 folding into n | PAS_chr2-2_0445_peptide → PAS_chr2-2_0445_folding | nucleus | - | - | -
PAS_chr2-2_0445_misfold_n: PAS_chr2-2_0445 Misfolding | PAS_chr2-2_0445_folding → PAS_chr2-2_0445_misfolding | nucleus | - | - | -
PAS_chr2-2_0445_degradation_misfolding_n: PAS_chr2-2_0445 Misfolding | PAS_chr2-2_0445_misfolding → PAS_chr2-2_0445_subunit | nucleus | - | - | -
PAS_chr2-2_0453_misfold_ERAD_sec_Kar2p_complex: PAS chr2-2 0453 ERAD misfold sec Kar2p complex | 6 ATP + 6 H2O + PAS_chr2-2_0453 → 6 ADP + 6 Phosphate + 6 H+ + PAS_chr2-2_0453_misf | endoplasmic reticulum | - | - | -
PAS_chr2-2_0453_ERAD2B | PAS_chr2-2_0453_misf → PAS_chr2-2_0453_misf_G1 | endoplasmic reticulum | - | - | -
PAS_chr2-2_0453_ERAD3B: PAS_chr2-2_0453_ER no real function3 | PAS_chr2-2_0453_misf_G1 → PAS_chr2-2_0453_misf_G2 | endoplasmic reticulum | - | - | -
PAS_chr2-2_0453_ERAD4B: PAS_chr2-2_0453_ER no real function4 | PAS_chr2-2_0453_misf_G2 → PAS_chr2-2_0453_misf_G3 | endoplasmic reticulum | - | - | -
PAS_chr2-2_0453_ERAD5B: PAS chr2-2 0453 GPImisfoldII | PAS_chr2-2_0453_misf_G3 → PAS_chr2-2_0453_misf_G4 | endoplasmic reticulum | - | - | -
PAS_chr2-2_0453_ERADL_sec_Ubc6p_Ubc7p_Yos9p_Hrd1p_Hrd3p_Der1p_Usa1p_complex: PAS_chr2-2_0453_Survaliancecplx formation of misfoled protein_Yos9p_Hrd3p_Hrd1p_Usa1p_Der1p | PAS_chr2-2_0453_misf_G4 → PAS_chr2-2_0453_misf_G5 | endoplasmic reticulum | - | - | -
PAS_chr2-2_0453_cycle_accumulation | PAS_chr2-2_0453_misf → PAS_chr2-2_0453_misf2 | endoplasmic reticulum | - | - | -
PAS_chr2-2_0453_cycle_accumulation_sec_acc_Kar2p_complex: PAS chr2-2 0453 cycle accumulation sec acc kar2p complex | 60 ATP + 60 H2O + PAS_chr2-2_0453_misf2 → 60 ADP + 60 Phosphate + 60 H+ + PAS_chr2-2_0453_misfolding_acc | endoplasmic reticulum | - | - | -
PAS_chr2-2_0453_ERAD7C_sec_Dsk2p_Rad23p_Uba1p_complex: PAS chr2-2 0453 ERAD sec Dsk2p Rad23p Uba1p complex | PAS_chr2-2_0453_misf_G6 → PAS_chr2-2_0453_misfolding | cytoplasm | - | - | -
PAS_chr2-2_0453_degradation_misfolding_c | PAS_chr2-2_0453_misfolding → PAS_chr2-2_0453_subunit | cytoplasm | - | - | -
r_PAS_chr2-2_0453_subunit_degradation | 309 H2O + 309 ATP + PAS_chr2-2_0453_subunit → 309 H+ + 309 Phosphate + 10 L-Glutamine + 21 L-Glutamate + 309 ADP + 7 L-Methionine + 20 L-Serine + 14 L-Alanine + 14 L-Aspartate + 12 Glycine + 10 L-Asparagine + 18 L-Arginine + L-Tryptophan + 9 L-Phenylalanine + 20 L-Lysine + 9 L-Tyrosine + 16 L-Threonine + 23 L-Leucine + 7 L-Histidine + 13 L-Valine + 3 L-Proline + 12 L-Isoleucine | cytoplasm | - | - | -
PAS_chr2-2_0453_COPII_TransM_ERGL1B_sec_Sec12p_Sar1p_Sec23p_Sec24p_Bet1p_Bos1p_complex: PAS_chr2-2_0453_COPII_TransM_ERGL1B_sec_Sec12p_Sar1p_Sec23p_Sec24p_Bet1p_Bos1p_complex Pre budding complex forming for soluble proteins | H2O + GTP + PAS_chr2-2_0453 → Phosphate + H+ + GDP + PAS_chr2-2_0453_COP_coated | endoplasmic reticulum | - | - | -
PAS_chr2-2_0453_COPII_TransM_ERGL1B_sec_Sec12p_Sar1p_Shl23p_Lst1p_Bet1p_Bos1p_complex: PAS_chr2-2_0453_COPII_TransM_ERGL1B_sec_Sec12p_Sar1p_Shl23p_Lst1p_Bet1p_Bos1p_complex Pre budding complex forming for soluble proteins | H2O + GTP + PAS_chr2-2_0453 → Phosphate + H+ + GDP + PAS_chr2-2_0453_COP_coated | endoplasmic reticulum | - | - | -
PAS_chr2-2_0453_Mature: PAS_chr2-2_0453 Mature | PAS_chr2-2_0453 → PAS_chr2-2_0453_mature | Golgi | - | - | -
PAS_chr2-2_0475_misfold_ERAD_sec_Kar2p_complex: PAS chr2-2 0475 ERAD misfold sec Kar2p complex | 15 ATP + 15 H2O + PAS_chr2-2_0475 → 15 ADP + 15 Phosphate + 15 H+ + PAS_chr2-2_0475_misf | endoplasmic reticulum | - | - | -
PAS_chr2-2_0475_ERAD2B | PAS_chr2-2_0475_misf → PAS_chr2-2_0475_misf_G1 | endoplasmic reticulum | - | - | -
PAS_chr2-2_0475_ERAD3B: PAS_chr2-2_0475_ER no real function3 | PAS_chr2-2_0475_misf_G1 → PAS_chr2-2_0475_misf_G2 | endoplasmic reticulum | - | - | -
PAS_chr2-2_0475_ERAD4B: PAS_chr2-2_0475_ER no real function4 | PAS_chr2-2_0475_misf_G2 → PAS_chr2-2_0475_misf_G3 | endoplasmic reticulum | - | - | -
PAS_chr2-2_0475_ERAD5B: PAS chr2-2 0475 GPImisfoldII | PAS_chr2-2_0475_misf_G3 → PAS_chr2-2_0475_misf_G4 | endoplasmic reticulum | - | - | -
PAS_chr2-2_0475_ERADL_sec_Ubc6p_Ubc7p_Yos9p_Hrd1p_Hrd3p_Der1p_Usa1p_complex: PAS_chr2-2_0475_Survaliancecplx formation of misfoled protein_Yos9p_Hrd3p_Hrd1p_Usa1p_Der1p | PAS_chr2-2_0475_misf_G4 → PAS_chr2-2_0475_misf_G5 | endoplasmic reticulum | - | - | -
PAS_chr2-2_0475_cycle_accumulation | PAS_chr2-2_0475_misf → PAS_chr2-2_0475_misf2 | endoplasmic reticulum | - | - | -
PAS_chr2-2_0475_cycle_accumulation_sec_acc_Kar2p_complex: PAS chr2-2 0475 cycle accumulation sec acc kar2p complex | 150 ATP + 150 H2O + PAS_chr2-2_0475_misf2 → 150 ADP + 150 Phosphate + 150 H+ + PAS_chr2-2_0475_misfolding_acc | endoplasmic reticulum | - | - | -
PAS_chr2-2_0475_ERAD7C_sec_Dsk2p_Rad23p_Uba1p_complex: PAS chr2-2 0475 ERAD sec Dsk2p Rad23p Uba1p complex | PAS_chr2-2_0475_misf_G6 → PAS_chr2-2_0475_misfolding | cytoplasm | - | - | -
PAS_chr2-2_0475_degradation_misfolding_c | PAS_chr2-2_0475_misfolding → PAS_chr2-2_0475_subunit | cytoplasm | - | - | -
r_PAS_chr2-2_0475_subunit_degradation | 804 H2O + 804 ATP + PAS_chr2-2_0475_subunit → 804 H+ + 804 Phosphate + 24 L-Glutamine + 48 L-Glutamate + 804 ADP + 13 L-Methionine + 49 L-Serine + 28 L-Alanine + 36 L-Aspartate + 26 Glycine + 32 L-Asparagine + 41 L-Arginine + 3 L-Tryptophan + 22 L-Phenylalanine + 25 L-Lysine + 24 L-Tyrosine + 38 L-Threonine + 3 L-Cysteine + 72 L-Leucine + 15 L-Histidine + 47 L-Valine + 31 L-Proline + 43 L-Isoleucine | cytoplasm | - | - | -
PAS_chr2-2_0475_COPII_normal_ERGL1A_sec_Sec12p_Sar1p_Sec23p_Sec24p_Erv29p_Bet1p_Bos1p_complex: PAS_chr2-2_0475_s_COPII_normal_ERGL1A_sec_Sec12p_Sar1p_Sec23p_Sec24p_Erv29p_Bet1p_Bos1p_complex Pre budding complex forming for soluble proteins | H2O + GTP + PAS_chr2-2_0475 → Phosphate + H+ + GDP + PAS_chr2-2_0475_COP_coated | endoplasmic reticulum | - | - | -
PAS_chr2-2_0475_COPII_normal_ERGL1A_sec_Sec12p_Sar1p_Shl23p_Lst1p_Erv29p_Bet1p_Bos1p_complex: PAS_chr2-2_0475_s_COPII_normal_ERGL1A_sec_Sec12p_Sar1p_Shl23p_Lst1p_Erv29p_Bet1p_Bos1p_complex Pre budding complex forming for soluble proteins | H2O + GTP + PAS_chr2-2_0475 → Phosphate + H+ + GDP + PAS_chr2-2_0475_COP_coated | endoplasmic reticulum | - | - | -
PAS_chr2-2_0475_Mature: PAS_chr2-2_0475 Mature | PAS_chr2-2_0475 → PAS_chr2-2_0475_mature | Golgi | - | - | -
PAS_chr2-2_0475_GLER3_Final_demand: PAS_chr2-2_0475_mature_GLER3_final demand | PAS_chr2-2_0475_mature → PAS_chr2-2_0475_folding | endoplasmic reticulum | - | - | -
PAS_chr3_0197_degradation_misfolding_c | PAS_chr3_0197_misfolding → PAS_chr3_0197_subunit | cytoplasm | - | - | -
r_PAS_chr3_0197_subunit_degradation | 406 H2O + 406 ATP + PAS_chr3_0197_subunit → 406 H+ + 406 Phosphate + 12 L-Glutamine + 23 L-Glutamate + 406 ADP + 6 L-Methionine + 27 L-Serine + 22 L-Alanine + 15 L-Aspartate + 24 Glycine + 18 L-Asparagine + 12 L-Arginine + 20 L-Phenylalanine + 21 L-Lysine + 6 L-Tyrosine + 19 L-Threonine + 41 L-Leucine + 3 L-Histidine + 14 L-Valine + 13 L-Proline + 18 L-Isoleucine | cytoplasm | - | - | -
PAS_chr3_0197_GLNG_Golgi_N_linked_glycosylation_I_sec_Och1p_complex: PAS chr3 0197 M8 GLNG Golgi N linked glycosylation I sec Och1p complex | GDP-D-mannose + PAS_chr3_0197_M8 → GDP + PAS_chr3_0197_M8_GNG_G1 | Golgi | - | - | -
PAS_chr3_0197_GLNG_Golgi_N_linked_glycosylation_II_sec_MPOLI_complex: PAS chr3 0197 M8 GLNG Golgi N linked glycosylation II sec MPOLI complex | 1.8 GDP-D-mannose + PAS_chr3_0197_M8_GNG_G1 → 1.8 GDP + PAS_chr3_0197_M8_GNG_G2 | Golgi | - | - | -
PAS_chr3_0197_GLNG_Golgi_N_linked_glycosylation_III_sec_MPoLII_complex: PAS chr3 0197 M8 GLNG Golgi N linked glycosylation III sec MPoLII complex | 6 GDP-D-mannose + PAS_chr3_0197_M8_GNG_G2 → 6 GDP + PAS_chr3_0197_M8_GNG_G3 | Golgi | - | - | -
PAS_chr3_0197_GLNG_Golgi_N_linked_glycosylation_II_sec_Mnn2pA_complex: PAS chr3 0197 M8 GLNG Golgi N linked glycosylation II sec Mnn2pA complex | 0.2 GDP-D-mannose + PAS_chr3_0197_M8_GNG_G3 → 0.2 GDP + PAS_chr3_0197_M8_GNG_G4 | Golgi | - | - | -
PAS_chr3_0197_Mature: PAS_chr3_0197_M8_GNG_G4 Mature | PAS_chr3_0197_M8_GNG_G4 → PAS_chr3_0197_M8_GNG_G4_mature | Golgi | - | - | -
PAS_chr3_0197_GLNG_Golgi_N_linked_glycosylation_II_sec_Mnn2pB_complex: PAS chr3 0197 M8 GLNG Golgi N linked glycosylation II sec Mnn2pB complex | 0.2 GDP-D-mannose + PAS_chr3_0197_M8_GNG_G3 → 0.2 GDP + PAS_chr3_0197_M8_GNG_G4 | Golgi | - | - | -
PAS_chr3_0197_GLNG_Golgi_N_linked_glycosylation_II_sec_Mnn2pC_complex: PAS chr3 0197 M8 GLNG Golgi N linked glycosylation II sec Mnn2pC complex | 0.2 GDP-D-mannose + PAS_chr3_0197_M8_GNG_G3 → 0.2 GDP + PAS_chr3_0197_M8_GNG_G4 | Golgi | - | - | -
PAS_chr3_0338_DSB_sec_BIP_NEFS_complex: PAS_chr3_0338_DSB_PDI_BIP_NEFS_complex Formation of folding complex with Kar2ATP and disulfide bond formation | 5.125 ATP + 5.125 H2O + PAS_chr3_0338 → 5.125 ADP + 5.125 Phosphate + 5.125 H+ + PAS_chr3_0338_Kar2ATPcplx | endoplasmic reticulum | - | - | -
PAS_chr3_0338_degradation_misfolding_c | PAS_chr3_0338_misfolding → PAS_chr3_0338_subunit | cytoplasm | - | - | -
r_PAS_chr3_0338_subunit_degradation | 239 H2O + 239 ATP + PAS_chr3_0338_subunit → 239 H+ + 239 Phosphate + 13 L-Glutamine + 15 L-Glutamate + 239 ADP + 3 L-Methionine + 13 L-Serine + 9 L-Alanine + 10 L-Aspartate + 7 Glycine + 14 L-Asparagine + 5 L-Arginine + 2 L-Tryptophan + 7 L-Phenylalanine + 11 L-Lysine + 8 L-Tyrosine + 9 L-Threonine + 6 L-Cysteine + 19 L-Leucine + 5 L-Histidine + 6 L-Valine + 14 L-Proline + 9 L-Isoleucine | cytoplasm | - | - | -
PAS_chr3_0338_GLNG_Golgi_N_linked_glycosylation_I_sec_Och1p_complex: PAS chr3 0338 DSB M8 GLNG Golgi N linked glycosylation I sec Och1p complex | GDP-D-mannose + PAS_chr3_0338_DSB_M8 → GDP + PAS_chr3_0338_DSB_M8_GNG_G1 | Golgi | - | - | -
PAS_chr3_0338_GLNG_Golgi_N_linked_glycosylation_II_sec_MPOLI_complex: PAS chr3 0338 DSB M8 GLNG Golgi N linked glycosylation II sec MPOLI complex | 1.8 GDP-D-mannose + PAS_chr3_0338_DSB_M8_GNG_G1 → 1.8 GDP + PAS_chr3_0338_DSB_M8_GNG_G2 | Golgi | - | - | -
PAS_chr3_0338_GLNG_Golgi_N_linked_glycosylation_III_sec_MPoLII_complex: PAS chr3 0338 DSB M8 GLNG Golgi N linked glycosylation III sec MPoLII complex | 6 GDP-D-mannose + PAS_chr3_0338_DSB_M8_GNG_G2 → 6 GDP + PAS_chr3_0338_DSB_M8_GNG_G3 | Golgi | - | - | -
PAS_chr3_0338_GLNG_Golgi_N_linked_glycosylation_II_sec_Mnn2pA_complex: PAS chr3 0338 DSB M8 GLNG Golgi N linked glycosylation II sec Mnn2pA complex | 0.2 GDP-D-mannose + PAS_chr3_0338_DSB_M8_GNG_G3 → 0.2 GDP + PAS_chr3_0338_DSB_M8_GNG_G4 | Golgi | - | - | -
PAS_chr3_0338_Mature: PAS_chr3_0338_DSB_M8_GNG_G4 Mature | PAS_chr3_0338_DSB_M8_GNG_G4 → PAS_chr3_0338_DSB_M8_GNG_G4_mature | Golgi | - | - | -
PAS_chr3_0338_GLNG_Golgi_N_linked_glycosylation_II_sec_Mnn2pB_complex: PAS chr3 0338 DSB M8 GLNG Golgi N linked glycosylation II sec Mnn2pB complex | 0.2 GDP-D-mannose + PAS_chr3_0338_DSB_M8_GNG_G3 → 0.2 GDP + PAS_chr3_0338_DSB_M8_GNG_G4 | Golgi | - | - | -
PAS_chr3_0338_GLNG_Golgi_N_linked_glycosylation_II_sec_Mnn2pC_complex: PAS chr3 0338 DSB M8 GLNG Golgi N linked glycosylation II sec Mnn2pC complex | 0.2 GDP-D-mannose + PAS_chr3_0338_DSB_M8_GNG_G3 → 0.2 GDP + PAS_chr3_0338_DSB_M8_GNG_G4 | Golgi | - | - | -
PAS_chr3_0343_DSB_sec_BIP_NEFS_complex: PAS_chr3_0343_DSB_PDI_BIP_NEFS_complex Formation of folding complex with Kar2ATP and disulfide bond formation | 9.2 ATP + 9.2 H2O + PAS_chr3_0343 → 9.2 ADP + 9.2 Phosphate + 9.2 H+ + PAS_chr3_0343_Kar2ATPcplx | endoplasmic reticulum | - | - | -
PAS_chr3_0343_degradation_misfolding_c | PAS_chr3_0343_misfolding → PAS_chr3_0343_subunit | cytoplasm | - | - | -
r_PAS_chr3_0343_subunit_degradation | 445 H2O + 445 ATP + PAS_chr3_0343_subunit → 445 H+ + 445 Phosphate + 17 L-Glutamine + 20 L-Glutamate + 445 ADP + 3 L-Methionine + 21 L-Serine + 9 L-Alanine + 23 L-Aspartate + 12 Glycine + 30 L-Asparagine + 13 L-Arginine + 2 L-Tryptophan + 19 L-Phenylalanine + 20 L-Lysine + 18 L-Tyrosine + 23 L-Threonine + 4 L-Cysteine + 35 L-Leucine + 6 L-Histidine + 17 L-Valine + 17 L-Proline + 35 L-Isoleucine | cytoplasm | - | - | -
PAS_chr3_0343_GLNG_Golgi_N_linked_glycosylation_I_sec_Och1p_complex: PAS chr3 0343 DSB M8 GLNG Golgi N linked glycosylation I sec Och1p complex | 2 GDP-D-mannose + PAS_chr3_0343_DSB_M8 → 2 GDP + PAS_chr3_0343_DSB_M8_GNG_G1 | Golgi | - | - | -
PAS_chr3_0343_GLNG_Golgi_N_linked_glycosylation_II_sec_MPOLI_complex: PAS chr3 0343 DSB M8 GLNG Golgi N linked glycosylation II sec MPOLI complex | 3.6 GDP-D-mannose + PAS_chr3_0343_DSB_M8_GNG_G1 → 3.6 GDP + PAS_chr3_0343_DSB_M8_GNG_G2 | Golgi | - | - | -
PAS_chr3_0343_GLNG_Golgi_N_linked_glycosylation_III_sec_MPoLII_complex: PAS chr3 0343 DSB M8 GLNG Golgi N linked glycosylation III sec MPoLII complex | 12 GDP-D-mannose + PAS_chr3_0343_DSB_M8_GNG_G2 → 12 GDP + PAS_chr3_0343_DSB_M8_GNG_G3 | Golgi | - | - | -
PAS_chr3_0343_GLNG_Golgi_N_linked_glycosylation_II_sec_Mnn2pA_complex: PAS chr3 0343 DSB M8 GLNG Golgi N linked glycosylation II sec Mnn2pA complex | 0.4 GDP-D-mannose + PAS_chr3_0343_DSB_M8_GNG_G3 → 0.4 GDP + PAS_chr3_0343_DSB_M8_GNG_G4 | Golgi | - | - | -
PAS_chr3_0343_Mature: PAS_chr3_0343_DSB_M8_GNG_G4 Mature | PAS_chr3_0343_DSB_M8_GNG_G4 → PAS_chr3_0343_DSB_M8_GNG_G4_mature | Golgi | - | - | -
PAS_chr3_0343_GLNG_Golgi_N_linked_glycosylation_II_sec_Mnn2pB_complex: PAS chr3 0343 DSB M8 GLNG Golgi N linked glycosylation II sec Mnn2pB complex | 0.4 GDP-D-mannose + PAS_chr3_0343_DSB_M8_GNG_G3 → 0.4 GDP + PAS_chr3_0343_DSB_M8_GNG_G4 | Golgi | - | - | -
PAS_chr3_0343_GLNG_Golgi_N_linked_glycosylation_II_sec_Mnn2pC_complex: PAS chr3 0343 DSB M8 GLNG Golgi N linked glycosylation II sec Mnn2pC complex | 0.4 GDP-D-mannose + PAS_chr3_0343_DSB_M8_GNG_G3 → 0.4 GDP + PAS_chr3_0343_DSB_M8_GNG_G4 | Golgi | - | - | -
PAS_chr3_0370_degradation_misfolding_c | PAS_chr3_0370_misfolding → PAS_chr3_0370_subunit | cytoplasm | - | - | -
r_PAS_chr3_0370_subunit_degradation | 829 H2O + 829 ATP + PAS_chr3_0370_subunit → 829 H+ + 829 Phosphate + 31 L-Glutamine + 40 L-Glutamate + 829 ADP + 8 L-Methionine + 50 L-Serine + 31 L-Alanine + 42 L-Aspartate + 32 Glycine + 34 L-Asparagine + 26 L-Arginine + 5 L-Tryptophan + 43 L-Phenylalanine + 43 L-Lysine + 31 L-Tyrosine + 25 L-Threonine + 6 L-Cysteine + 67 L-Leucine + 17 L-Histidine + 26 L-Valine + 39 L-Proline + 43 L-Isoleucine | cytoplasm | - | - | -
PAS_chr3_0370_GLNG_Golgi_N_linked_glycosylation_I_sec_Och1p_complex: PAS chr3 0370 M8 GLNG Golgi N linked glycosylation I sec Och1p complex | GDP-D-mannose + PAS_chr3_0370_M8 → GDP + PAS_chr3_0370_M8_GNG_G1 | Golgi | - | - | -
PAS_chr3_0370_GLNG_Golgi_N_linked_glycosylation_II_sec_MPOLI_complex: PAS chr3 0370 M8 GLNG Golgi N linked glycosylation II sec MPOLI complex | 1.8 GDP-D-mannose + PAS_chr3_0370_M8_GNG_G1 → 1.8 GDP + PAS_chr3_0370_M8_GNG_G2 | Golgi | - | - | -
PAS_chr3_0370_GLNG_Golgi_N_linked_glycosylation_III_sec_MPoLII_complex: PAS chr3 0370 M8 GLNG Golgi N linked glycosylation III sec MPoLII complex | 6 GDP-D-mannose + PAS_chr3_0370_M8_GNG_G2 → 6 GDP + PAS_chr3_0370_M8_GNG_G3 | Golgi | - | - | -
PAS_chr3_0370_GLNG_Golgi_N_linked_glycosylation_II_sec_Mnn2pA_complex: PAS chr3 0370 M8 GLNG Golgi N linked glycosylation II sec Mnn2pA complex | 0.2 GDP-D-mannose + PAS_chr3_0370_M8_GNG_G3 → 0.2 GDP + PAS_chr3_0370_M8_GNG_G4 | Golgi | - | - | -
PAS_chr3_0370_Mature: PAS_chr3_0370_M8_GNG_G4 Mature | PAS_chr3_0370_M8_GNG_G4 → PAS_chr3_0370_M8_GNG_G4_mature | Golgi | - | - | -
PAS_chr3_0370_GLNG_Golgi_N_linked_glycosylation_II_sec_Mnn2pB_complex: PAS chr3 0370 M8 GLNG Golgi N linked glycosylation II sec Mnn2pB complex | 0.2 GDP-D-mannose + PAS_chr3_0370_M8_GNG_G3 → 0.2 GDP + PAS_chr3_0370_M8_GNG_G4 | Golgi | - | - | -
PAS_chr3_0370_GLNG_Golgi_N_linked_glycosylation_II_sec_Mnn2pC_complex: PAS chr3 0370 M8 GLNG Golgi N linked glycosylation II sec Mnn2pC complex | 0.2 GDP-D-mannose + PAS_chr3_0370_M8_GNG_G3 → 0.2 GDP + PAS_chr3_0370_M8_GNG_G4 | Golgi | - | - | -
PAS_chr3_0475_degradation_misfolding_c | PAS_chr3_0475_misfolding → PAS_chr3_0475_subunit | cytoplasm | - | - | -
r_PAS_chr3_0475_subunit_degradation | 612 H2O + 612 ATP + PAS_chr3_0475_subunit → 612 H+ + 612 Phosphate + 16 L-Glutamine + 35 L-Glutamate + 612 ADP + 10 L-Methionine + 42 L-Serine + 11 L-Alanine + 32 L-Aspartate + 15 Glycine + 29 L-Asparagine + 17 L-Arginine + 3 L-Tryptophan + 23 L-Phenylalanine + 23 L-Lysine + 18 L-Tyrosine + 23 L-Threonine + L-Cysteine + 65 L-Leucine + 8 L-Histidine + 31 L-Valine + 23 L-Proline + 47 L-Isoleucine | cytoplasm | - | - | -
PAS_chr3_0475_GLNG_Golgi_N_linked_glycosylation_I_sec_Och1p_complex: PAS chr3 0475 M8 GLNG Golgi N linked glycosylation I sec Och1p complex | GDP-D-mannose + PAS_chr3_0475_M8 → GDP + PAS_chr3_0475_M8_GNG_G1 | Golgi | - | - | -
PAS_chr3_0475_GLNG_Golgi_N_linked_glycosylation_II_sec_MPOLI_complex: PAS chr3 0475 M8 GLNG Golgi N linked glycosylation II sec MPOLI complex | 1.8 GDP-D-mannose + PAS_chr3_0475_M8_GNG_G1 → 1.8 GDP + PAS_chr3_0475_M8_GNG_G2 | Golgi | - | - | -
PAS_chr3_0475_GLNG_Golgi_N_linked_glycosylation_III_sec_MPoLII_complex: PAS chr3 0475 M8 GLNG Golgi N linked glycosylation III sec MPoLII complex | 6 GDP-D-mannose + PAS_chr3_0475_M8_GNG_G2 → 6 GDP + PAS_chr3_0475_M8_GNG_G3 | Golgi | - | - | -
PAS_chr3_0475_GLNG_Golgi_N_linked_glycosylation_II_sec_Mnn2pA_complex: PAS chr3 0475 M8 GLNG Golgi N linked glycosylation II sec Mnn2pA complex | 0.2 GDP-D-mannose + PAS_chr3_0475_M8_GNG_G3 → 0.2 GDP + PAS_chr3_0475_M8_GNG_G4 | Golgi | - | - | -
PAS_chr3_0475_Mature: PAS_chr3_0475_M8_GNG_G4 Mature | PAS_chr3_0475_M8_GNG_G4 → PAS_chr3_0475_M8_GNG_G4_mature | Golgi | - | - | -
PAS_chr3_0475_GLNG_Golgi_N_linked_glycosylation_II_sec_Mnn2pB_complex: PAS chr3 0475 M8 GLNG Golgi N linked glycosylation II sec Mnn2pB complex | 0.2 GDP-D-mannose + PAS_chr3_0475_M8_GNG_G3 → 0.2 GDP + PAS_chr3_0475_M8_GNG_G4 | Golgi | - | - | -
PAS_chr3_0475_GLNG_Golgi_N_linked_glycosylation_II_sec_Mnn2pC_complex: PAS chr3 0475 M8 GLNG Golgi N linked glycosylation II sec Mnn2pC complex | 0.2 GDP-D-mannose + PAS_chr3_0475_M8_GNG_G3 → 0.2 GDP + PAS_chr3_0475_M8_GNG_G4 | Golgi | - | - | -
PAS_chr3_0483_degradation_misfolding_c | PAS_chr3_0483_misfolding → PAS_chr3_0483_subunit | cytoplasm | - | - | -
r_PAS_chr3_0483_subunit_degradation | 582 H2O + 582 ATP + PAS_chr3_0483_subunit → 582 H+ + 582 Phosphate + 19 L-Glutamine + 28 L-Glutamate + 582 ADP + 11 L-Methionine + 25 L-Serine + 13 L-Alanine + 32 L-Aspartate + 33 Glycine + 29 L-Asparagine + 19 L-Arginine + 14 L-Tryptophan + 24 L-Phenylalanine + 20 L-Lysine + 31 L-Tyrosine + 26 L-Threonine + 4 L-Cysteine + 40 L-Leucine + 14 L-Histidine + 22 L-Valine + 18 L-Proline + 27 L-Isoleucine | cytoplasm | - | - | -
PAS_chr3_0483_GLNG_Golgi_N_linked_glycosylation_I_sec_Och1p_complex: PAS chr3 0483 M8 GLNG Golgi N linked glycosylation I sec Och1p complex | GDP-D-mannose + PAS_chr3_0483_M8 → GDP + PAS_chr3_0483_M8_GNG_G1 | Golgi | - | - | -
PAS_chr3_0483_GLNG_Golgi_N_linked_glycosylation_II_sec_MPOLI_complex: PAS chr3 0483 M8 GLNG Golgi N linked glycosylation II sec MPOLI complex | 1.8 GDP-D-mannose + PAS_chr3_0483_M8_GNG_G1 → 1.8 GDP + PAS_chr3_0483_M8_GNG_G2 | Golgi | - | - | -
PAS_chr3_0483_GLNG_Golgi_N_linked_glycosylation_III_sec_MPoLII_complex: PAS chr3 0483 M8 GLNG Golgi N linked glycosylation III sec MPoLII complex | 6 GDP-D-mannose + PAS_chr3_0483_M8_GNG_G2 → 6 GDP + PAS_chr3_0483_M8_GNG_G3 | Golgi | - | - | -